One subsystem of 272947.5 (emmamglass/PATHGENN), a genome-scale metabolic model of Rickettsia prowazekii str. Madrid E: 3 reactions and 2 genes.
The model file names no subsystems; reactions are grouped by the subsystem or pathway that their identifiers have in BiGG, VMH, KEGG or MetaCyc, so a group may be only a fragment of its pathway.
Identifiers like dvn:HQ394_00345 are KEGG genes, often of other species, which seem to stand in for this genome's matching genes.

reaction | equation | compartment | EC | gene rule | PMID
ATP:thiamin-phosphate phosphotransferase | Thiamine phosphate + ATP → TPP + ADP | cytosol | 2.7.4.16 | dvn:HQ394_00345 | -
Thiamin Diphosphate Phosphohydrolase | H2O + TPP ⇌ Phosphate + H+ + Thiamine phosphate | cytosol | 3.6.1.15 | psuu:Psuf_007680 | -
Rxnqt-4191.D | H2O + Thiamine phosphate → Thiamin + Phosphate + H+ | cytosol | 3.1.3.-, 3.1.3.100, 3.1.3.2 | psuu:Psuf_007680 | -

Subsystem: Thiamine metabolism